Tropane, piperidine and pyridine alkaloid biosynthesis in Isoptericola variabilis (strain 225)
Subsystem of Path2Models BMID000000141307, a genome-scale metabolic model of Isoptericola variabilis (strain 225). It holds 4 reactions and 5 genes.
The model assigns no subsystems; reactions are grouped by the KEGG pathway of their KEGG reaction, so a group may be only a fragment of its pathway. Arrows are two-way because the pipeline did not curate directions.

1. L-Phenylalanine:2-oxoglutarate aminotransferase (MNXR32168_i), EC 2.6.1.1, 2.6.1.24, 2.6.1.42, 2.6.1.5, 2.6.1.57, 2.6.1.58, 2.6.1.60, 2.6.1.7, 2.6.1.9
   2-oxoglutarate + L-phenylalanine <-> keto-phenylpyruvate + L-glutamate  (intracellular)
   Genes: Isova_0244 or Isova_1314 or MetaCyc_GI39_42_MONOMER or MetaCyc_GI39_3070_MONOMER
   KEGG R00694

2. L-phenylalanine:pyruvate aminotransferase (MNXR8072_i), EC 2.6.1.58
   pyruvate + L-phenylalanine <-> keto-phenylpyruvate + L-alanine zwitterion  (intracellular)
   Genes: Isova_0244 or Isova_1314
   KEGG R00692

3. L-Lysine:NAD+ 6-oxidoreductase (deaminating) (MNXR7284_i), EC 1.4.1.18
   H2O + L-lysinium(1+) + NAD(+) <-> H(+) + NADH(2-) + NH4(+) + allysine zwitterion  (intracellular)
   Genes: Isova_2511
   KEGG R00446

4. (S)-2-Amino-6-oxohexanoate hydro-lyase (spontaneous) (MNXR317_i), EC 1.4.1.18
   H(+) + H2O + L-1-piperideine-6-carboxylate <-> allysine zwitterion  (intracellular)
   KEGG R02317

Genes: Isova_0244, Isova_1314, MetaCyc_GI39_42_MONOMER, MetaCyc_GI39_3070_MONOMER, Isova_2511